A KEGG organism pathway
Organism: Klebsiella pneumoniae 34618 (Prokaryotes > Bacteria > Enterobacteria > Klebsiella)
Derived from the reference map by orthology, which does not show that the pathway is active here.

Reaction sequence 1:
1. beta-D-Glucose 6-phosphate => D-Glucono-1,5-lactone 6-phosphate. beta-D-Glucose 6-phosphate + NADP+ <=> D-Glucono-1,5-lactone 6-phosphate + NADPH + H+ (R02736, EC 1.1.1.363, 1.1.1.49). Catalysed by glucose-6-phosphate 1-dehydrogenase: LI86_09425. Alternatively: beta-D-Glucose 6-phosphate + NAD+ <=> D-Glucono-1,5-lactone 6-phosphate + NADH + H+ (R10907, EC 1.1.1.363). Catalysed by glucose-6-phosphate 1-dehydrogenase: LI86_09425.
2. D-Glucono-1,5-lactone 6-phosphate => 6-Phospho-D-gluconate. D-Glucono-1,5-lactone 6-phosphate + H2O <=> 6-Phospho-D-gluconate (R02035, EC 3.1.1.31). Catalysed by 6-phosphogluconolactonase: LI86_18200, LI86_23940.
3. 6-Phospho-D-gluconate => D-Ribulose 5-phosphate. 6-Phospho-D-gluconate + NADP+ <=> D-Ribulose 5-phosphate + CO2 + NADPH + H+ (R01528, EC 1.1.1.44). Catalysed by 6-phosphogluconate dehydrogenase: LI86_08590. Alternatively: 6-Phospho-D-gluconate + NAD+ <=> D-Ribulose 5-phosphate + CO2 + NADH + H+ (R10221, EC 1.1.1.343). Catalysed by 6-phosphogluconate dehydrogenase: LI86_08590.
4. D-Ribulose 5-phosphate <=> D-Xylulose 5-phosphate (R01529, EC 5.1.3.1). Catalysed by ribulose-phosphate 3-epimerase: LI86_01840.
5. From the product of step 3: D-Ribulose 5-phosphate <=> D-Ribose 5-phosphate. D-Ribose 5-phosphate <=> D-Ribulose 5-phosphate (R01056, EC 5.3.1.6). Catalysed by ribose 5-phosphate isomerase A: LI86_04355.
6. D-Ribose 5-phosphate + D-Xylulose 5-phosphate <=> Sedoheptulose 7-phosphate + D-Glyceraldehyde 3-phosphate. Sedoheptulose 7-phosphate + D-Glyceraldehyde 3-phosphate <=> D-Ribose 5-phosphate + D-Xylulose 5-phosphate (R01641, EC 2.2.1.1). Catalysed by transketolase: LI86_04310, LI86_07040, LI86_17940, LI86_17945, LI86_19105, LI86_19110.
7. Sedoheptulose 7-phosphate + D-Glyceraldehyde 3-phosphate <=> D-Erythrose 4-phosphate + D-Fructose 6-phosphate (R08575, EC 2.2.1.2). Catalysed by transaldolase: LI86_07045, LI86_22735.
8. D-Erythrose 4-phosphate + D-Xylulose 5-phosphate <=> D-Fructose 6-phosphate + D-Glyceraldehyde 3-phosphate. D-Fructose 6-phosphate + D-Glyceraldehyde 3-phosphate <=> D-Erythrose 4-phosphate + D-Xylulose 5-phosphate (R01067, EC 2.2.1.1). Catalysed by transketolase: LI86_04310, LI86_07040, LI86_17940, LI86_17945, LI86_19105, LI86_19110.
9. D-Fructose 6-phosphate <=> alpha-D-Glucose 6-phosphate. alpha-D-Glucose 6-phosphate <=> D-Fructose 6-phosphate (R13199, EC 5.3.1.9). Catalysed by glucose-6-phosphate isomerase: pgi (LI86_25190).
10. alpha-D-Glucose 6-phosphate <=> beta-D-Glucose 6-phosphate (R02739, EC 5.3.1.9). Catalysed by glucose-6-phosphate isomerase: pgi.

Reaction sequence 2:
1. alpha-D-Glucose => alpha-D-Glucose 6-phosphate. ATP + alpha-D-Glucose <=> ADP + alpha-D-Glucose 6-phosphate (R01786, EC 2.7.1.2). Catalysed by glucokinase: glk (LI86_07365).
2. alpha-D-Glucose 6-phosphate <=> D-Fructose 6-phosphate. Reaction R13199 (pgi), as in step 9 of reaction sequence 1.
3. D-Fructose 6-phosphate => D-Fructose 1,6-bisphosphate. ATP + D-Fructose 6-phosphate <=> ADP + D-Fructose 1,6-bisphosphate (R00756, EC 2.7.1.11). Catalysed by 6-phosphofructokinase 1: LI86_26175, LI86_26330; 6-phosphofructokinase 2: LI86_10430.
4. D-Fructose 1,6-bisphosphate <=> Glycerone phosphate + D-Glyceraldehyde 3-phosphate (R01068, EC 4.1.2.13). Catalysed by fructose-bisphosphate aldolase, class II: LI86_04325, LI86_20870, LI86_26315; fructose-bisphosphate aldolase, class I: LI86_08360.
5. Glycerone phosphate <=> D-Glyceraldehyde 3-phosphate. D-Glyceraldehyde 3-phosphate <=> Glycerone phosphate (R01015, EC 5.3.1.1). Catalysed by triosephosphate isomerase (TIM): LI86_00540.
6. D-Glyceraldehyde 3-phosphate <=> 3-Phospho-D-glyceroyl phosphate. D-Glyceraldehyde 3-phosphate + Orthophosphate + NAD+ <=> 3-Phospho-D-glyceroyl phosphate + NADH + H+ (R01061, EC 1.2.1.12). Catalysed by glyceraldehyde 3-phosphate dehydrogenase (phosphorylating): LI86_12930, LI86_14105, LI86_16085.
7. 3-Phospho-D-glyceroyl phosphate <=> 3-Phospho-D-glycerate. ATP + 3-Phospho-D-glycerate <=> ADP + 3-Phospho-D-glyceroyl phosphate (R01512, EC 2.7.2.3). Catalysed by phosphoglycerate kinase: LI86_04320.
8. 3-Phospho-D-glycerate <=> 2-Phospho-D-glycerate. 2-Phospho-D-glycerate <=> 3-Phospho-D-glycerate (R01518, EC 5.4.2.11, 5.4.2.12). Catalysed by 2,3-bisphosphoglycerate-dependent phosphoglycerate mutase: gpmA (LI86_18265); 2,3-bisphosphoglycerate-independent phosphoglycerate mutase: LI86_00785; 2,3-bisphosphoglycerate-dependent phosphoglycerate mutase: LI86_22810.
9. 2-Phospho-D-glycerate <=> Phosphoenolpyruvate. 2-Phospho-D-glycerate <=> Phosphoenolpyruvate + H2O (R00658, EC 4.2.1.11). Catalysed by enolase 1/2/3: eno (LI86_05470).
10. Phosphoenolpyruvate => Pyruvate. ATP + Pyruvate <=> ADP + Phosphoenolpyruvate (R00200, EC 2.7.1.40). Catalysed by pyruvate kinase: LI86_09410, LI86_10705.

Reaction sequence 3:
1. Acetyl-CoA + Oxaloacetate <=> Citrate. Citrate + CoA <=> Acetyl-CoA + H2O + Oxaloacetate (R00351, EC 2.3.3.1). Catalysed by citrate synthase: gltA (LI86_18435), gltA (LI86_19785).
2. Citrate => Isocitrate. Citrate <=> cis-Aconitate + H2O (R01325, EC 4.2.1.3). Catalysed by aconitate hydratase: LI86_15610; aconitate hydratase 2 / 2-methylisocitrate dehydratase: LI86_22105. Then: Isocitrate <=> cis-Aconitate + H2O (R01900, EC 4.2.1.3). Catalysed by aconitate hydratase: LI86_15610; aconitate hydratase 2 / 2-methylisocitrate dehydratase: LI86_22105. Alternatively: Citrate <=> Isocitrate (R01324, EC 4.2.1.3). Catalysed by aconitate hydratase: LI86_15610; aconitate hydratase 2 / 2-methylisocitrate dehydratase: LI86_22105.
3. Isocitrate => 2-Oxoglutarate. Isocitrate + NADP+ <=> Oxalosuccinate + NADPH + H+ (R01899, EC 1.1.1.42). Catalysed by isocitrate dehydrogenase: LI86_16375. Then: Oxalosuccinate <=> 2-Oxoglutarate + CO2 (R00268, EC 1.1.1.42). Catalysed by isocitrate dehydrogenase: LI86_16375. Alternatively: Isocitrate + NADP+ <=> 2-Oxoglutarate + CO2 + NADPH + H+ (R00267, EC 1.1.1.42). Catalysed by isocitrate dehydrogenase: LI86_16375.
4. 2-Oxoglutarate + Enzyme N6-(lipoyl)lysine => [Dihydrolipoyllysine-residue succinyltransferase] S-succinyldihydrolipoyllysine. 2-Oxoglutarate + Thiamin diphosphate <=> 3-Carboxy-1-hydroxypropyl-ThPP + CO2 (R00621, EC 1.2.4.2). Catalysed by 2-oxoglutarate dehydrogenase E1 component: LI86_18410. Then: 3-Carboxy-1-hydroxypropyl-ThPP + Enzyme N6-(lipoyl)lysine <=> [Dihydrolipoyllysine-residue succinyltransferase] S-succinyldihydrolipoyllysine + Thiamin diphosphate (R03316, EC 1.2.4.2). Catalysed by 2-oxoglutarate dehydrogenase E1 component: LI86_18410. Alternatively: 2-Oxoglutarate + Enzyme N6-(lipoyl)lysine <=> [Dihydrolipoyllysine-residue succinyltransferase] S-succinyldihydrolipoyllysine + CO2 (R01700, EC 1.2.4.2). Catalysed by 2-oxoglutarate dehydrogenase E1 component: LI86_18410.
5. [Dihydrolipoyllysine-residue succinyltransferase] S-succinyldihydrolipoyllysine => Succinyl-CoA + Enzyme N6-(dihydrolipoyl)lysine. Succinyl-CoA + Enzyme N6-(dihydrolipoyl)lysine <=> CoA + [Dihydrolipoyllysine-residue succinyltransferase] S-succinyldihydrolipoyllysine (R02570, EC 2.3.1.61). Catalysed by 2-oxoglutarate dehydrogenase E2 component (dihydrolipoamide succinyltransferase): LI86_18405.
6. Enzyme N6-(dihydrolipoyl)lysine => Enzyme N6-(lipoyl)lysine. Enzyme N6-(dihydrolipoyl)lysine + NAD+ <=> Enzyme N6-(lipoyl)lysine + NADH + H+ (R07618, EC 1.8.1.4). Catalysed by dihydrolipoyl dehydrogenase: LI86_21335, LI86_22130.
7. Succinyl-CoA <=> Succinate. ATP + Succinate + CoA <=> ADP + Orthophosphate + Succinyl-CoA (R00405, EC 6.2.1.5). Catalysed by succinyl-CoA synthetase alpha subunit: LI86_18395; succinyl-CoA synthetase beta subunit: sucC (LI86_18400).
8. Succinate <=> Fumarate. Quinone + Succinate <=> Hydroquinone + Fumarate (R02164, EC 1.3.5.1). Catalysed by succinate dehydrogenase flavoprotein subunit: sdhA (LI86_18420); succinate dehydrogenase iron-sulfur subunit: sdhB (LI86_18415); succinate dehydrogenase cytochrome b subunit: sdhC (LI86_18430); succinate dehydrogenase membrane anchor subunit: sdhD (LI86_18425); succinate dehydrogenase flavoprotein subunit: LI86_24385; succinate dehydrogenase iron-sulfur subunit: LI86_24390; succinate dehydrogenase subunit C: LI86_24395; succinate dehydrogenase subunit D: LI86_24400.
9. Fumarate <=> (S)-Malate. (S)-Malate <=> Fumarate + H2O (R01082, EC 4.2.1.2). Catalysed by fumarate hydratase, class I: LI86_13870, LI86_14035; fumarate hydratase, class II: fumC (LI86_14030).
10. (S)-Malate => Oxaloacetate. (S)-Malate + NAD+ <=> Oxaloacetate + NADH + H+ (R00342, EC 1.1.1.37). Catalysed by malate dehydrogenase: LI86_02540. Alternatively: (S)-Malate + Quinone <=> Oxaloacetate + Hydroquinone (R00361, EC 1.1.5.4). Catalysed by malate dehydrogenase (quinone): LI86_07945, LI86_13825.

Reaction sequence 4:
1. Acetyl-CoA + Oxaloacetate <=> Citrate. Reaction R00351 (gltA), as in step 1 of reaction sequence 3.
2. Citrate => cis-Aconitate. Reaction R01325 (LI86_15610, LI86_22105), as in step 2 of reaction sequence 3.
3. cis-Aconitate => Isocitrate. Reaction R01900 (LI86_15610, LI86_22105), as in step 2 of reaction sequence 3.
4. Isocitrate => Glyoxylate. Isocitrate <=> Succinate + Glyoxylate (R00479, EC 4.1.3.1). Catalysed by isocitrate/methylisocitrate lyase: LI86_25275.
5. Acetyl-CoA + Glyoxylate <=> (S)-Malate. (S)-Malate + CoA <=> Acetyl-CoA + H2O + Glyoxylate (R00472, EC 2.3.3.9). Catalysed by malate synthase: LI86_25280.
6. (S)-Malate <=> Oxaloacetate. Reaction R00342 (LI86_02540), as in step 10 of reaction sequence 3.

Reaction sequence 5:
1. beta-D-Glucose 6-phosphate => D-Glucono-1,5-lactone 6-phosphate. Reaction R02736 (LI86_09425), as in step 1 of reaction sequence 1.
2. D-Glucono-1,5-lactone 6-phosphate => 6-Phospho-D-gluconate. Reaction R02035 (LI86_18200, LI86_23940), as in step 2 of reaction sequence 1.
3. 6-Phospho-D-gluconate => 2-Dehydro-3-deoxy-6-phospho-D-gluconate. 6-Phospho-D-gluconate <=> 2-Dehydro-3-deoxy-6-phospho-D-gluconate + H2O (R02036, EC 4.2.1.12). Catalysed by phosphogluconate dehydratase: LI86_09430.
4. 2-Dehydro-3-deoxy-6-phospho-D-gluconate <=> D-Glyceraldehyde 3-phosphate + Pyruvate (R05605, EC 4.1.2.14). Catalysed by 2-dehydro-3-deoxyphosphogluconate aldolase / (4S)-4-hydroxy-2-oxoglutarate aldolase: LI86_09435.

Reaction sequence 6:
1. Glycine + Lipoylprotein <=> [Protein]-S8-aminomethyldihydrolipoyllysine + CO2 (R03425, EC 1.4.4.2). Catalysed by glycine cleavage system P protein (glycine dehydrogenase): LI86_04410.
2. [Protein]-S8-aminomethyldihydrolipoyllysine + Tetrahydrofolate <=> Dihydrolipoylprotein + 5,10-Methylenetetrahydrofolate + Ammonia (R04125, EC 2.1.2.10). Catalysed by glycine cleavage system T protein (aminomethyltransferase): gcvT (LI86_04400).
3. Dihydrolipoylprotein => Lipoylprotein. Dihydrolipoylprotein + NAD+ <=> Lipoylprotein + NADH + H+ (R03815, EC 1.8.1.4). Catalysed by dihydrolipoyl dehydrogenase: LI86_21335, LI86_22130.
4. From the substrate of step 2: Glycine + Tetrahydrofolate => Ammonia + 5,10-Methylenetetrahydrofolate. Glycine + Tetrahydrofolate + NAD+ <=> 5,10-Methylenetetrahydrofolate + Ammonia + CO2 + NADH + H+ (R01221, EC 1.4.1.27). Catalysed by glycine cleavage system P protein (glycine dehydrogenase): LI86_04410; dihydrolipoyl dehydrogenase: LI86_21335, LI86_22130; glycine cleavage system T protein (aminomethyltransferase): gcvT; glycine cleavage system H protein: LI86_04405.

Reaction sequence 7:
1. 3-Phospho-D-glycerate => 3-Phosphonooxypyruvate. 3-Phospho-D-glycerate + NAD+ <=> 3-Phosphonooxypyruvate + NADH + H+ (R01513, EC 1.1.1.95). Catalysed by D-3-phosphoglycerate dehydrogenase / 2-oxoglutarate reductase: LI86_04365, LI86_18920, LI86_21365.
2. 3-Phosphonooxypyruvate => O-Phospho-L-serine. O-Phospho-L-serine + 2-Oxoglutarate <=> 3-Phosphonooxypyruvate + L-Glutamate (R04173, EC 2.6.1.52). Catalysed by phosphoserine aminotransferase: LI86_17360.
3. O-Phospho-L-serine => L-Serine. O-Phospho-L-serine + H2O <=> L-Serine + Orthophosphate (R00582, EC 3.1.3.3). Catalysed by phosphoserine phosphatase: serB (LI86_22845).

Reaction sequence 8:
1. Pyruvate + Thiamin diphosphate => 2-(alpha-Hydroxyethyl)thiamine diphosphate. Pyruvate + Thiamin diphosphate <=> 2-(alpha-Hydroxyethyl)thiamine diphosphate + CO2 (R00014, EC 1.2.4.1). Catalysed by pyruvate dehydrogenase E1 component: aceE (LI86_22140).
2. 2-(alpha-Hydroxyethyl)thiamine diphosphate + Enzyme N6-(lipoyl)lysine <=> [Dihydrolipoyllysine-residue acetyltransferase] S-acetyldihydrolipoyllysine + Thiamin diphosphate (R03270, EC 1.2.4.1). Catalysed by pyruvate dehydrogenase E1 component: aceE.
3. [Dihydrolipoyllysine-residue acetyltransferase] S-acetyldihydrolipoyllysine => Acetyl-CoA + Enzyme N6-(dihydrolipoyl)lysine. Acetyl-CoA + Enzyme N6-(dihydrolipoyl)lysine <=> CoA + [Dihydrolipoyllysine-residue acetyltransferase] S-acetyldihydrolipoyllysine (R02569, EC 2.3.1.12). Catalysed by pyruvate dehydrogenase E2 component (dihydrolipoyllysine-residue acetyltransferase): LI86_21330, aceF (LI86_22135).
Alternative to steps 1-3: Pyruvate => Acetyl-CoA. Pyruvate + CoA + NAD+ <=> Acetyl-CoA + CO2 + NADH + H+ (R00209, EC 1.2.1.104). Catalysed by pyruvate dehydrogenase E1 component: aceE; dihydrolipoyl dehydrogenase: LI86_21335, LI86_22130; pyruvate dehydrogenase E2 component (dihydrolipoyllysine-residue acetyltransferase): LI86_21330, aceF. Alternatively: 2 Reduced ferredoxin + Acetyl-CoA + CO2 + 2 H+ <=> 2 Oxidized ferredoxin + Pyruvate + CoA (R01196, EC 1.2.7.1). Catalysed by pyruvate-ferredoxin/flavodoxin oxidoreductase: LI86_14350. Alternatively: Pyruvate + CoA + Oxidized flavodoxin <=> Acetyl-CoA + CO2 + Reduced flavodoxin (R10866, EC 1.2.8.1). Catalysed by pyruvate-ferredoxin/flavodoxin oxidoreductase: LI86_14350.
4. Enzyme N6-(dihydrolipoyl)lysine => Enzyme N6-(lipoyl)lysine. Reaction R07618 (LI86_21335, LI86_22130), as in step 6 of reaction sequence 3.

Reaction sequence 9:
1. L-Serine => O-Acetyl-L-serine. L-Serine + Acetyl-CoA <=> O-Acetyl-L-serine + CoA (R00586, EC 2.3.1.30). Catalysed by serine O-acetyltransferase: cysE (LI86_00810).
2. O-Acetyl-L-serine + Hydrogen sulfide => L-Cysteine. O-Acetyl-L-serine + Hydrogen sulfide <=> L-Cysteine + Acetate (R00897, EC 2.5.1.47). Catalysed by cysteine synthase: LI86_07245, LI86_20560.

Reaction sequence 10:
1. Acetyl-CoA <=> Acetyl phosphate. Acetyl-CoA + Orthophosphate <=> CoA + Acetyl phosphate (R00230, EC 2.3.1.8). Catalysed by phosphate acetyltransferase: LI86_07635.
2. Acetyl phosphate <=> Acetate. ATP + Acetate <=> ADP + Acetyl phosphate (R00315, EC 2.7.2.1). Catalysed by acetate kinase: LI86_07640.

Reaction sequence 11 (genes listed for only part of it):
1. CO2 + D-Ribulose 1,5-bisphosphate => 3-Phospho-D-glycerate. Reaction R00024. No gene is listed for this step.
2. 3-Phospho-D-glycerate <=> 3-Phospho-D-glyceroyl phosphate. Reaction R01512 (LI86_04320), as in step 7 of reaction sequence 2.
3. 3-Phospho-D-glyceroyl phosphate <=> D-Glyceraldehyde 3-phosphate. Reaction R01061 (LI86_12930, LI86_14105, LI86_16085), as in step 6 of reaction sequence 2.
4. D-Glyceraldehyde 3-phosphate <=> Glycerone phosphate. Reaction R01015 (LI86_00540), as in step 5 of reaction sequence 2.
5. D-Glyceraldehyde 3-phosphate + Glycerone phosphate <=> D-Fructose 1,6-bisphosphate. Reaction R01068 (LI86_04325, LI86_20870, LI86_26315, LI86_08360), as in step 4 of reaction sequence 2.
6. D-Fructose 1,6-bisphosphate => D-Fructose 6-phosphate. D-Fructose 1,6-bisphosphate + H2O <=> D-Fructose 6-phosphate + Orthophosphate (R00762, EC 3.1.3.11). Catalysed by fructose-1,6-bisphosphatase II: LI86_00560; fructose-1,6-bisphosphatase I: LI86_24025.
7. D-Fructose 6-phosphate + D-Glyceraldehyde 3-phosphate <=> D-Erythrose 4-phosphate + D-Xylulose 5-phosphate. Reaction R01067 (LI86_04310, LI86_07040, LI86_17940, LI86_17945, LI86_19105, LI86_19110), as in step 8 of reaction sequence 1.
8. D-Erythrose 4-phosphate + Glycerone phosphate => Sedoheptulose 1,7-bisphosphate. Sedoheptulose 1,7-bisphosphate <=> Glycerone phosphate + D-Erythrose 4-phosphate (R01829, EC 4.1.2.13). Catalysed by fructose-bisphosphate aldolase, class II: LI86_04325, LI86_20870, LI86_26315; fructose-bisphosphate aldolase, class I: LI86_08360.
9. From the product of step 7: D-Erythrose 4-phosphate + D-Fructose 6-phosphate <=> Sedoheptulose 7-phosphate + D-Glyceraldehyde 3-phosphate. Reaction R08575 (LI86_07045, LI86_22735), as in step 7 of reaction sequence 1.
10. From the product of step 8: Sedoheptulose 1,7-bisphosphate => Sedoheptulose 7-phosphate. Reaction R01845. No gene is listed for this step.
11. Sedoheptulose 7-phosphate + D-Glyceraldehyde 3-phosphate <=> D-Ribose 5-phosphate + D-Xylulose 5-phosphate. Reaction R01641 (LI86_04310, LI86_07040, LI86_17940, LI86_17945, LI86_19105, LI86_19110), as in step 6 of reaction sequence 1.
12. D-Ribose 5-phosphate <=> D-Ribulose 5-phosphate. Reaction R01056 (LI86_04355), as in step 5 of reaction sequence 1.
13. From the product of step 11: D-Xylulose 5-phosphate <=> D-Ribulose 5-phosphate. Reaction R01529 (LI86_01840), as in step 4 of reaction sequence 1.
14. D-Ribulose 5-phosphate => D-Ribulose 1,5-bisphosphate. Reaction R01523. No gene is listed for this step.

Reaction sequence 12 (genes listed for only part of it):
1. Acetyl-CoA <=> Pyruvate. Reaction R01196 (LI86_14350), as in the alternative to steps 1-3 of reaction sequence 8. Alternatively: Reaction R10866 (LI86_14350), as in the alternative to steps 1-3 of reaction sequence 8.
2. Pyruvate => Phosphoenolpyruvate. ATP + Pyruvate + H2O <=> AMP + Phosphoenolpyruvate + Orthophosphate (R00199, EC 2.7.9.2). Catalysed by pyruvate, water dikinase: LI86_10550.
3. Phosphoenolpyruvate => Oxaloacetate. Orthophosphate + Oxaloacetate <=> H2O + Phosphoenolpyruvate + CO2 (R00345, EC 4.1.1.31). Catalysed by phosphoenolpyruvate carboxylase: LI86_26060.
4. Oxaloacetate <=> (S)-Malate. Reaction R00342 (LI86_02540), as in step 10 of reaction sequence 3.
5. (S)-Malate <=> Fumarate. Reaction R01082 (LI86_13870, LI86_14035, fumC), as in step 9 of reaction sequence 3.
6. Fumarate <=> Succinate. Reaction R02164 (sdhA, sdhB, sdhC, sdhD, LI86_24385, LI86_24390, LI86_24395, LI86_24400), as in step 8 of reaction sequence 3.
7. Succinate <=> Succinyl-CoA. Reaction R00405 (LI86_18395, sucC), as in step 7 of reaction sequence 3.
8. Succinyl-CoA <=> 2-Oxoglutarate. Reaction R01197. No gene is listed for this step.
9. 2-Oxoglutarate <=> Isocitrate. Reaction R00267 (LI86_16375), as in step 3 of reaction sequence 3.
10. Isocitrate => cis-Aconitate. Reaction R01900 (LI86_15610, LI86_22105), as in step 2 of reaction sequence 3.
11. cis-Aconitate => Citrate. Reaction R01325 (LI86_15610, LI86_22105), as in step 2 of reaction sequence 3.
12. Citrate => (3S)-Citryl-CoA. Reaction R01322. No gene is listed for this step.
13. (3S)-Citryl-CoA => Oxaloacetate + Acetyl-CoA. Reaction R00354. No gene is listed for this step.

Reaction sequence 13 (genes listed for only part of it):
1. Glycine => L-Serine. 5,10-Methylenetetrahydrofolate + Glycine + H2O <=> Tetrahydrofolate + L-Serine (R00945, EC 2.1.2.1). Catalysed by glycine hydroxymethyltransferase: LI86_06665.
2. L-Serine => Hydroxypyruvate. Reaction R00588. No gene is listed for this step.
3. Hydroxypyruvate => D-Glycerate. Reaction R01388. No gene is listed for this step.
4. D-Glycerate => 2-Phospho-D-glycerate. D-Glycerate + ATP <=> 2-Phospho-D-glycerate + ADP (R08572, EC 2.7.1.165). Catalysed by glycerate 2-kinase: LI86_15715.
5. 2-Phospho-D-glycerate <=> Phosphoenolpyruvate. Reaction R00658 (eno), as in step 9 of reaction sequence 2.
6. Phosphoenolpyruvate => Oxaloacetate. Reaction R00345 (LI86_26060), as in step 3 of reaction sequence 12.
7. Oxaloacetate <=> (S)-Malate. Reaction R00342 (LI86_02540), as in step 10 of reaction sequence 3.
8. (S)-Malate => L-Malyl-CoA. Reaction R01256. No gene is listed for this step.
9. L-Malyl-CoA <=> Glyoxylate. Reaction R00473. No gene is listed for this step.
10. Glyoxylate => Glycine. Reaction R00588. No gene is listed for this step.

Further reactions:
Acetyl-CoA => Malonyl-CoA. ATP + Acetyl-CoA + HCO3- <=> ADP + Orthophosphate + Malonyl-CoA (R00742, EC 6.4.1.2). Catalysed by acetyl-CoA carboxylase, biotin carboxylase subunit: LI86_02430; acetyl-CoA carboxylase carboxyl transferase subunit alpha: LI86_21695; acetyl-CoA carboxylase carboxyl transferase subunit beta: LI86_07535; acetyl-CoA carboxylase biotin carboxyl carrier protein: LI86_02435.
3-Hydroxypropionyl-CoA => Propenoyl-CoA. 3-Hydroxypropionyl-CoA <=> Propenoyl-CoA + H2O (R03045, EC 4.2.1.17). Catalysed by 3-hydroxyacyl-CoA dehydrogenase / enoyl-CoA hydratase / 3-hydroxybutyryl-CoA epimerase: fadJ (LI86_07450); 3-hydroxyacyl-CoA dehydrogenase / enoyl-CoA hydratase / 3-hydroxybutyryl-CoA epimerase / enoyl-CoA isomerase: fadB (LI86_25560).
Crotonoyl-CoA <=> (S)-3-Hydroxybutanoyl-CoA. (S)-3-Hydroxybutanoyl-CoA <=> Crotonoyl-CoA + H2O (R03026, EC 4.2.1.17). Catalysed by 3-hydroxyacyl-CoA dehydrogenase / enoyl-CoA hydratase / 3-hydroxybutyryl-CoA epimerase: fadJ; 3-hydroxyacyl-CoA dehydrogenase / enoyl-CoA hydratase / 3-hydroxybutyryl-CoA epimerase / enoyl-CoA isomerase: fadB.
(S)-3-Hydroxybutanoyl-CoA <=> Acetoacetyl-CoA. (S)-3-Hydroxybutanoyl-CoA + NAD+ <=> Acetoacetyl-CoA + NADH + H+ (R01975, EC 1.1.1.35). Catalysed by 3-hydroxyacyl-CoA dehydrogenase / enoyl-CoA hydratase / 3-hydroxybutyryl-CoA epimerase: fadJ; 3-hydroxyacyl-CoA dehydrogenase / enoyl-CoA hydratase / 3-hydroxybutyryl-CoA epimerase / enoyl-CoA isomerase: fadB.
Acetoacetyl-CoA <=> Acetyl-CoA. 2 Acetyl-CoA <=> CoA + Acetoacetyl-CoA (R00238, EC 2.3.1.9). Catalysed by acetyl-CoA C-acetyltransferase: LI86_04775, LI86_11100, LI86_13015.
Hydrogen peroxide => Oxygen. 2 Hydrogen peroxide <=> Oxygen + 2 H2O (R00009, EC 1.11.1.6). Catalysed by catalase: katE (LI86_15825).
(S)-Malate <=> Pyruvate. (S)-Malate + NAD+ <=> Pyruvate + CO2 + NADH + H+ (R00214, EC 1.1.1.38). Catalysed by malate dehydrogenase (oxaloacetate-decarboxylating): LI86_12160.
Acetate => Acetyl-CoA. ATP + Acetate + CoA <=> AMP + Diphosphate + Acetyl-CoA (R00235, EC 6.2.1.1). Catalysed by acetyl-CoA synthetase: LI86_24830.
CO2 => Formate. CO2 + Hydrogen <=> Formate (R12754, EC 1.17.98.5). Catalysed by formate dehydrogenase (hydrogenase) / hydrogen-dependent carbon dioxide reductase: LI86_10935, LI86_24805, LI86_24810.
10-Formyltetrahydrofolate => 5,10-Methenyltetrahydrofolate. 5,10-Methenyltetrahydrofolate + H2O <=> 10-Formyltetrahydrofolate + H+ (R01655, EC 3.5.4.9). Catalysed by methylenetetrahydrofolate dehydrogenase (NADP+) / methenyltetrahydrofolate cyclohydrolase: LI86_20160.
5,10-Methenyltetrahydrofolate => 5,10-Methylenetetrahydrofolate. 5,10-Methylenetetrahydrofolate + NADP+ <=> 5,10-Methenyltetrahydrofolate + NADPH (R01220, EC 1.5.1.5). Catalysed by methylenetetrahydrofolate dehydrogenase (NADP+) / methenyltetrahydrofolate cyclohydrolase: LI86_20160.
5,10-Methylenetetrahydrofolate => 5-Methyltetrahydrofolate. 5-Methyltetrahydrofolate + NAD+ <=> 5,10-Methylenetetrahydrofolate + NADH + H+ (R07168, EC 1.5.1.54). Catalysed by methylenetetrahydrofolate reductase (NADH): metF (LI86_26090).
3-Oxopropanoate => Acetyl-CoA. 3-Oxopropanoate + CoA + NAD+ <=> Acetyl-CoA + CO2 + NADH + H+ (R00705, EC 1.2.1.18, 1.2.1.27). Catalysed by malonate-semialdehyde dehydrogenase (acetylating) / methylmalonate-semialdehyde dehydrogenase: LI86_23755.
3-Oxopropanoate => Acetyl-CoA. 3-Oxopropanoate + CoA + NADP+ <=> Acetyl-CoA + CO2 + NADPH + H+ (R00706, EC 1.2.1.18). Catalysed by malonate-semialdehyde dehydrogenase (acetylating) / methylmalonate-semialdehyde dehydrogenase: LI86_23755.
2-Dehydro-3-deoxy-D-gluconate => 2-Dehydro-3-deoxy-6-phospho-D-gluconate. ATP + 2-Dehydro-3-deoxy-D-gluconate <=> ADP + 2-Dehydro-3-deoxy-6-phospho-D-gluconate (R01541, EC 2.7.1.45). Catalysed by 2-dehydro-3-deoxygluconokinase: LI86_01010, LI86_01220.
Oxaloacetate => Phosphoenolpyruvate. ATP + Oxaloacetate <=> ADP + Phosphoenolpyruvate + CO2 (R00341, EC 4.1.1.49). Catalysed by phosphoenolpyruvate carboxykinase (ATP): LI86_01755, LI86_09880.
(S)-Malate <=> Pyruvate + CO2. (S)-Malate + NADP+ <=> Pyruvate + CO2 + NADPH + H+ (R00216, EC 1.1.1.40). Catalysed by malate dehydrogenase (oxaloacetate-decarboxylating)(NADP+): LI86_07050.
D-Ribose 5-phosphate <=> 5-Phospho-alpha-D-ribose 1-diphosphate. ATP + D-Ribose 5-phosphate <=> AMP + 5-Phospho-alpha-D-ribose 1-diphosphate (R01049, EC 2.7.6.1). Catalysed by ribose-phosphate pyrophosphokinase: LI86_10125.
2-Oxoglutarate <=> L-Glutamate. L-Glutamate + NADP+ + H2O <=> 2-Oxoglutarate + Ammonia + NADPH + H+ (R00248, EC 1.4.1.3). Catalysed by glutamate dehydrogenase (NAD(P)+): LI86_14165.
(Z)-But-2-ene-1,2,3-tricarboxylate <=> (2S,3R)-3-Hydroxybutane-1,2,3-tricarboxylate. (2S,3R)-3-Hydroxybutane-1,2,3-tricarboxylate <=> (Z)-But-2-ene-1,2,3-tricarboxylate + H2O (R04425, EC 4.2.1.99). Catalysed by aconitate hydratase 2 / 2-methylisocitrate dehydratase: LI86_22105; aconitate hydratase A / 2-methylisocitrate dehydratase: LI86_15610.
(S)-3-Hydroxybutanoyl-CoA <=> Acetoacetyl-CoA. (S)-3-Hydroxybutanoyl-CoA + NADP+ <=> Acetoacetyl-CoA + NADPH + H+ (R01976, EC 1.1.1.157). Catalysed by 3-hydroxybutyryl-CoA dehydrogenase: LI86_11095, LI86_14245.
2-Oxoglutarate => Succinyl-CoA. 2-Oxoglutarate + CoA + NAD+ <=> Succinyl-CoA + CO2 + NADH + H+ (R08549, EC 1.2.1.105). Catalysed by 2-oxoglutarate dehydrogenase E1 component: LI86_18410; dihydrolipoyl dehydrogenase: LI86_21335, LI86_22130; 2-oxoglutarate dehydrogenase E2 component (dihydrolipoamide succinyltransferase): LI86_18405.
alpha-D-Glucose 6-phosphate <=> beta-D-Fructose 6-phosphate (R02740, EC 5.3.1.9). Catalysed by glucose-6-phosphate isomerase: pgi.
L-Serine => Ammonia + Pyruvate. L-Serine <=> Pyruvate + Ammonia (R00220, EC 4.3.1.17, 4.3.1.19). Catalysed by L-serine dehydratase: LI86_05385, LI86_09630; threonine dehydratase: LI86_09825, LI86_25925.
Formate => CO2. Formate + NAD+ <=> H+ + CO2 + NADH (R00519, EC 1.17.1.9). Catalysed by formate dehydrogenase major subunit: LI86_26345, LI86_26350; formate dehydrogenase iron-sulfur subunit: LI86_26355; formate dehydrogenase subunit gamma: LI86_26360.
D-Gluconic acid => 6-Phospho-D-gluconate. ATP + D-Gluconic acid <=> ADP + 6-Phospho-D-gluconate (R01737, EC 2.7.1.12). Catalysed by gluconokinase: gntK (LI86_01605).
Formaldehyde => Formate. S-Formylglutathione + H2O <=> Formate + Glutathione (R00527, EC 3.1.2.12). Catalysed by S-formylglutathione hydrolase: LI86_08135.
Formaldehyde => Formate. S-(Hydroxymethyl)glutathione + NAD+ <=> S-Formylglutathione + NADH + H+ (R06983, EC 1.1.1.284). Catalysed by S-(hydroxymethyl)glutathione dehydrogenase / alcohol dehydrogenase: LI86_11615.

Name of this pathway: Carbon metabolism - Klebsiella pneumoniae 34618
KEGG pathway kpnu01200
Class: Pathway map

Modules complete in this genome:
Serine biosynthesis, glycerate-3P => serine (M00020)
Cysteine biosynthesis, serine => cysteine (M00021)
Citrate cycle, first carbon oxidation, oxaloacetate => 2-oxoglutarate (M00010)
Citrate cycle, second carbon oxidation, 2-oxoglutarate => oxaloacetate (M00011)
Glyoxylate cycle (M00012)
Glycolysis, core module involving three-carbon compounds (M00002)
Pentose phosphate pathway (Pentose phosphate cycle) (M00004)
PRPP biosynthesis, ribose-5P => PRPP (M00005)
Pentose phosphate pathway, oxidative phase, glucose-6P => ribulose-5P (M00006)
Glycolysis (Embden-Meyerhof pathway), glucose => pyruvate (M00001)
Pentose phosphate pathway, non-oxidative phase, fructose-6P => ribose-5P (M00007)
Entner-Doudoroff pathway, glucose-6P => glyceraldehyde-3P + pyruvate (M00008)
Citrate cycle (TCA cycle, Krebs cycle) (M00009)
Glycine cleavage system (M00621)
Phosphate acetyltransferase-acetate kinase pathway, acetyl-CoA => acetate (M00579)
CAM (Crassulacean acid metabolism), dark (M00168)
Pyruvate oxidation, pyruvate => acetyl-CoA (M00307)
